Propanoate metabolism in Pseudomonas putida KT2440
Subsystem of Pseudomonas putida KT2440_GCF_000007565.2.seed (wupeng1998/PEAR), a genome-scale metabolic model of Pseudomonas putida KT2440. It holds 9 reactions and 14 genes.
The model file names no subsystems; reactions are grouped by the subsystem or pathway that their identifiers have in BiGG, VMH, KEGG or MetaCyc, so a group may be only a fragment of its pathway.

1. (2S,3R)-3-hydroxybutane-1,2,3-tricarboxylate pyruvate-lyase (succinate-forming) (rxn00289_c0), EC 4.1.3.30
   Methylisocitrate <=> Pyruvate + Succinate  (cytosol)
   Genes: WP_010953298.1

2. Propionyladenylate:CoA propionyltransferase (rxn00675_c0), EC 6.2.1.1, 6.2.1.17
   CoA + Propionyladenylate => AMP + H+ + Propionyl-CoA  (cytosol)
   Genes: WP_010955351.1 or WP_003254525.1

3. propanoyl-CoA:oxaloacetate C-propanoyltransferase (thioester-hydrolysing, 1-carboxyethyl-forming) (rxn00679_c0), EC 2.3.3.5, 4.1.3.31
   H2O + Oxaloacetate + Propionyl-CoA => CoA + H+ + 2-Methylcitrate  (cytosol)
   Genes: WP_003250313.1

4. 2-Hydroxybutane-1,2,3-tricarboxylate hydro-lyase (rxn03060_c0), EC 4.2.1.79
   2-Methylcitrate <=> H2O + cis-2-Methylaconitate  (cytosol)
   Genes: WP_010953301.1

5. (2S,3R)-3-Hydroxybutane-1,2,3-tricarboxylate hydro-lyase (rxn03061_c0), EC 4.2.1.99
   Methylisocitrate <=> H2O + cis-2-Methylaconitate  (cytosol)
   Genes: WP_010953302.1

6. propanoyl-CoA:phosphate propanoyltransferase (rxn00670_c0), EC 2.3.1.-, 2.3.1.222, 2.3.1.8
   Phosphate + Propionyl-CoA <=> CoA + Propionyl phosphate  (cytosol)
   Genes: WP_010952014.1

7. Propanoate:CoA ligase (ADP-forming) (rxn00669_c0), EC 6.2.1.13
   ATP + CoA + Propionate => ADP + Phosphate + Propionyl-CoA  (cytosol)
   Genes: WP_010953311.1

8. aldose reductase (methylglyoxal) (rxn01832_c0), EC 1.1.1.-
   NADPH + H+ + 2-Oxopropanal <=> NADP + Acetol  (cytosol)
   Genes: WP_010953427.1

9. Propane-1,3-diol:NAD+ 1-oxidoreductase (rxn01710_c0), EC 1.1.1.1, 1.1.1.202
   NADH + H+ + Propanal <=> NAD + Optal  (cytosol)
   Genes: WP_010954666.1 or WP_010953570.1 or WP_010953379.1 or WP_010955388.1 or WP_004576476.1

Genes: WP_003250313.1, WP_010953298.1, WP_010952014.1, WP_010955351.1, WP_003254525.1, WP_010953311.1, WP_010953301.1, WP_010953302.1, WP_010953427.1, WP_010954666.1, WP_010953570.1, WP_010953379.1, WP_010955388.1, WP_004576476.1